A KEGG organism pathway
Organism: Pseudomonas sp. W03 (Prokaryotes > Bacteria > other Gammaproteobacteria > Pseudomonas)
Projected from a reference pathway through KEGG orthologs, so not all of it need apply to this organism.

[Reactions]
- L-Methionine => S-Adenosyl-L-methionine. Orthophosphate + Diphosphate + S-Adenosyl-L-methionine <=> ATP + L-Methionine + H2O (R00177, EC 2.5.1.6). Catalysed by S-adenosylmethionine synthetase: metK (SD196_24950).
- cis-beta-D-Glucosyl-2-hydroxycinnamate => cis-2-Hydroxycinnamate. cis-beta-D-Glucosyl-2-hydroxycinnamate + H2O <=> cis-2-Hydroxycinnamate + D-Glucose (R04998, EC 3.2.1.21). Catalysed by beta-glucosidase: bglX (SD196_19560).
- 3-Dehydroshikimate => 3,5-Dehydroshikimate. 3-Dehydroshikimate + NADP+ <=> 3,5-Dehydroshikimate + NADPH + H+ (R12885, EC 1.1.1.25). Catalysed by shikimate dehydrogenase: aroE (SD196_00175).

Name of this pathway: Biosynthesis of various plant secondary metabolites - Pseudomonas sp. W03
KEGG pathway pswo00999
Class: Metabolism > Biosynthesis of other secondary metabolites
